Organism: Bos taurus
Category: Metabolic

Description
A triglyceride (TG, triacylglycerol, TAG, or triacylglyceride) is an ester derived from glycerol and three fatty acids. Triglycerides are the main constituents of body fat in humans and other animals, as well as vegetable fat. They are also present in the blood to enable the bidirectional transference of adipose fat and blood glucose from the liver, and are a major component of human skin oils (Wikipedia). De novo biosynthesis of triglycerides is also known as the phosphatidic acid pathway, and it is mainly associated with the liver and adipose tissue. All membrane-localized enzymes are coloured dark green in the image. First, dihydroxyacetone phosphate (or glycerone phosphate) from glycolysis is used by the cytosolic enzyme glycerol-3-phosphate dehydrogenase [NAD(+)] to synthesize sn-glycerol 3-phosphate. Second, the mitochondrial outer membrane enzyme glycerol-3-phosphate acyltransferase esterifies an acyl-group to the sn-1 position of sn-glycerol 3-phosphate to form 1-acyl-sn-glycerol 3-phosphate (lysophosphatidic acid or LPA). The next three steps are localized to the endoplasmic reticulum membrane. The enzyme 1-acyl-sn-glycerol-3-phosphate acyltransferase converts LPA into phosphatidic acid (1,2-diacyl-sn-glycerol 3-phosphate) by esterifying an acyl-group to the sn-2 position of the glycerol backbone. Next, magnesium-dependent phosphatidate phosphatase catalyzes the conversion of phosphatidic acid into diacylglycerol. Last, the enzyme diacylglycerol O-acyltransferase synthesizes triacylglycerol from diacylglycerol and a fatty acyl-CoA.

Reactions and transport
1. NADH + Dihydroxyacetone phosphate + Hydrogen Ion => NAD + Glycerol 3-phosphate; catalyst: Glycerol-3-phosphate dehydrogenase [NAD(+)], cytoplasmic (GPD1)
2. Pentadecanoyl-CoA + Glycerol 3-phosphate => Coenzyme A + LPA(15:0/0:0); catalyst: Dihydroxyacetone phosphate acyltransferase (GNPAT)
3. Transport: LPA(15:0/0:0) [Mitochondrial Outer Membrane] => LPA(15:0/0:0) [Endoplasmic Reticulum Membrane]
4. Stearoyl-CoA + LPA(15:0/0:0) => Coenzyme A + PA(15:0/18:0); catalyst: 1-acyl-sn-glycerol-3-phosphate acyltransferase alpha (AGPAT1)
5. PA(15:0/18:0) + Water => DG(15:0/18:0/0:0) + Phosphate; catalyst: Lipin 1 (LPIN1)
6. Clupanodonoyl-CoA + DG(15:0/18:0/0:0) => Coenzyme A + TG(15:0/18:0/22:5(7Z,10Z,13Z,16Z,19Z)); catalyst: Diacylglycerol O-acyltransferase 1 (DGAT1)

Linked pathways
Glycolysis via Dihydroxyacetone phosphate

Proteins
Glycerol-3-phosphate dehydrogenase [NAD(+)], cytoplasmic (GPD1, Q5EA88); Dihydroxyacetone phosphate acyltransferase (GNPAT, A4IF87); Lipin 1 (LPIN1, E1BPE8); Diacylglycerol O-acyltransferase 1 (DGAT1, Q8MK44); 1-acyl-sn-glycerol-3-phosphate acyltransferase alpha (AGPAT1, Q95JH2)

Metabolites
Clupanodonoyl-CoA; Coenzyme A; DG(15:0/18:0/0:0); Dihydroxyacetone phosphate; Glycerol 3-phosphate; Hydrogen Ion; LPA(15:0/0:0); NAD; NADH; PA(15:0/18:0); Pentadecanoyl-CoA; Phosphate; Stearoyl-CoA; TG(15:0/18:0/22:5(7Z,10Z,13Z,16Z,19Z)); Water

Pathway: De Novo Triacylglycerol Biosynthesis TG(15:0/18:0/22:5(7Z,10Z,13Z,16Z,19Z)) (SMP0073591, PW074607)